Exchange and demand reactions in an organism or community that the file does not name
Subsystem of ModelinRefCondition_pre5 (SystemsBioinformatics/cbmpy), a genome-scale metabolic model of an organism or community that the file does not name. It holds 61 reactions.

Boundary reactions, cytosol, both ways: DNA; Cyanophycin (multi-Larginyl-poli [L--aspartic acid]) polimer (n); Growing PHB granule; N1-(alpha-D-ribosyl)-5,6-dimethylbenzimidazole.

Boundary reactions, extracellular space, both ways: Phosphate; Fe3+; potassium; Sulfate; H2O; Cu2+; Fe2+; magnesium; Bicarbonate; O2; Sodium; Mn2+; Molybdate; Nitrate; nickel; Calcium; Co2+; H+; Zinc.

Boundary reactions, extracellular space, leaves the system: L-Alanine; L-Glutamate; L-Lysine; Glycine; Ammonium; L-Malate; Succinate; Spermidine; L-Histidine; Cyanate; H2; Pyruvate; L-Leucine; Acetate; Citrate; L-Serine; L-Glutamine; butane-2,3-diol; Putrescine; L-Arginine; D-Glucose; Fumarate; L-Proline; Ethanol; Urea; D-Fructose; CO2; Carbon monoxide; Sucrose; 2-Oxoglutarate; 2-(beta-D-Glucosyl)-sn-glycerol.

Boundary reactions, cytosol, leaves the system: Glycogen; 5-Methylthio-5-deoxy-D-ribulose 1-phosphate; PHB granule; DNA 5-methylcytosine; Precorrin 5; Cyanophycin (multi-Larginyl-poli [L--aspartic acid]) polimer (n+2).

Boundary reactions, extracellular space, enters the system: Photon.